Cardiolipin Biosynthesis CL(10:0/11:0/14:0/i-22:0) (SMP0175990, PW177682)

Organism: Homo sapiens
Category: Metabolic

Description
Cardiolipin (CL) is an important component of the inner mitochondrial membrane where it constitutes about 20% of the total lipid composition. It is essential for the optimal function of numerous enzymes that are involved in mitochondrial energy metabolism (Wikipedia). Cardiolipin biosynthesis occurs mainly in the mitochondria, but there also exists an alternative synthesis route for CDP-diacylglycerol that takes place in the endoplasmic reticulum. This second route may supplement this pathway. All membrane-localized enzymes are coloured dark green in the image. First, dihydroxyacetone phosphate (or glycerone phosphate) from glycolysis is used by the cytosolic enzyme glycerol-3-phosphate dehydrogenase [NAD(+)] to synthesize sn-glycerol 3-phosphate. Second, the mitochondrial outer membrane enzyme glycerol-3-phosphate acyltransferase esterifies an acyl-group to the sn-1 position of sn-glycerol 3-phosphate to form 1-acyl-sn-glycerol 3-phosphate (lysophosphatidic acid or LPA). Third, the enzyme 1-acyl-sn-glycerol-3-phosphate acyltransferase converts LPA into phosphatidic acid (PA or 1,2-diacyl-sn-glycerol 3-phosphate) by esterifying an acyl-group to the sn-2 position of the glycerol backbone. PA is then transferred to the inner mitochondrial membrane to continue cardiolipin synthesis. Fourth, magnesium-dependent phosphatidate cytidylyltransferase catalyzes the conversion of PA into CDP-diacylglycerol. Fifth, CDP-diacylglycerol--glycerol-3-phosphate 3-phosphatidyltransferase synthesizes phosphatidylglycerophosphate (PGP). Sixth, phosphatidylglycerophosphatase and protein-tyrosine phosphatase dephosphorylates PGP to form phosphatidylglycerol (PG). Last, cardiolipin synthase catalyzes the synthesis of cardiolipin by transferring a phosphatidyl group from a second CDP-diacylglycerol to PG. It requires a divalent metal cation cofactor.

Reactions among these elements
1. Dihydroxyacetone phosphate + NADH => Glycerol 3-phosphate + NAD; catalysed by Glycerol-3-phosphate dehydrogenase [NAD(+)], cytoplasmic (GPD1)
2. Decanoyl-CoA + Glycerol 3-phosphate => Coenzyme A + LysoPA(10:0/0:0); catalysed by Glycerol-3-phosphate acyltransferase (GPAM), glycerol-3-phosphate acyltransferase

Proteins
Glycerol-3-phosphate dehydrogenase [NAD(+)], cytoplasmic (GPD1, P21695); 1-Acyl-sn-glycerol-3-phosphate acyltransferase epsilon (AGPAT5, Q9NUQ2); Phosphatidate cytidylyltransferase 2 (CDS2, O95674); CDP-diacylglycerol--glycerol-3-phosphate 3-phosphatidyltransferase, mitochondrial (PGS1, Q32NB8); Phosphatidylglycerophosphatase and protein-tyrosine phosphatase 1 (PTPMT1, Q8WUK0); Cardiolipin synthase (CRLS1, Q9UJA2); Glycerol-3-phosphate acyltransferase

Genes in the diagram
GPAM

Metabolites
Coenzyme A; Cytidine monophosphate; Cytidine triphosphate; Decanoyl-CoA; Dihydroxyacetone phosphate; Glycerol 3-phosphate; Hydrogen Ion; LysoPA(10:0/0:0); NAD; NADH; PG(16:0/16:0); Phosphate; Pyrophosphate; Undecanoyl-CoA; Water

References
PMID 16678169, PMID 21173190, PMID 22409430, PMID 18238778, PMID 16460752, PMID 24549054, PMID 7772607, PMID 14702039, PMID 17974005